A KEGG organism pathway
Organism: Halomonas sp. MS1 (Prokaryotes > Bacteria > other Gammaproteobacteria > Halomonas)
Projected from a reference pathway through KEGG orthologs, so not all of it need apply to this organism.
Only part of this genome's gene assignments is listed here.

## Interactions and regulation (reference wiring, genes placed by orthology)
* Key: -> activation, -| inhibition, => induced expression, =| repressed expression, --- binding, -+- dissociation, ..> indirect effect, -/- lost interaction, ... state change.
* pfkB is linked to beta-D-Fructose 1,6-bisphosphate (relation type not given)
* N-Acetyl-D-glucosamine is linked to nagE (relation type not given)
* nagE is linked to N-Acetyl-D-glucosamine 6-phosphate (relation type not given)
* Nitrogen is linked to ptsN (relation type not given)

## Genes
* pfkB (NF683_14415): 1-phosphofructokinase [K00882; EC 2.7.1.56]
* nagE (NF683_12810): N-acetylglucosamine PTS system EIICBA or EIICB component [K02804; EC 2.7.1.193]
* ptsN (NF683_19640): nitrogen PTS system EIIA component [K02806; EC 2.7.1.-]
* ptsP (NF683_20880): phosphotransferase system, enzyme I, PtsP [K08484; EC 2.7.3.9]

The pathway described above: Phosphotransferase system (PTS) - Halomonas sp. MS1
KEGG pathway hams02060
Class: Environmental Information Processing > Membrane transport

The phosphoenolpyruvate (PEP)-dependent phosphotransferase system (PTS) is a major mechanism used by bacteria for uptake of carbohydrates, particularly hexoses, hexitols, and disaccharides, where the source of energy is from PEP. The PTS consists of two general components, enzyme I (EI) and histidine phosphocarrier protein (HPr), and of membrane-bound sugar specific permeases (enzymes II). Each enzyme II (EII) complex consists of one or two hydrophobic integral membrane domains (domains C and D) and two hydrophilic domains (domains A and B). EII complexes may exist as distinct proteins or as a single multidomain protein. The PTS catalyzes the uptake of carbohydrates and their conversion into their respective phosphoesters during transport. There are four successive phosphoryl transfers in the PTS. Initial autophosphorylation of EI, using PEP as a substrate, is followed by transfer of the phosphoryl group from EI to HPr. EIIA catalyzes the self-phosphoryl transfer from HPr after which the phosphoryl group is transferred to histidine or cysteine residues of EIIB. The sugar is transported through the membrane-bound EIIC and is phosphorylated by the appropriate sugar-specific EIIB.
